A KEGG organism pathway
Organism: Brachyspira pilosicoli WesB (Prokaryotes > Bacteria > Spirochaetota > Brachyspira)
Projected from a reference pathway through KEGG orthologs, so not all of it need apply to this organism.

Reactions
Hydrogen sulfide => L-Cysteine. O-Acetyl-L-serine + Hydrogen sulfide <=> L-Cysteine + Acetate (R00897, EC 2.5.1.47). Catalysed by cysteine synthase: WESB_1101.
Links Hydrogen sulfide and Sulfur. Hydrogen sulfide + NAD+ <=> Sulfur + NADH + H+ (R10419, EC 1.8.1.18). Catalysed by CoA-dependent NAD(P)H sulfur oxidoreductase: nox (WESB_0452).
Links Hydrogen sulfide and Sulfur. Hydrogen sulfide + NADP+ <=> Sulfur + NADPH + H+ (R10438, EC 1.8.1.18). Catalysed by CoA-dependent NAD(P)H sulfur oxidoreductase: nox.

This pathway is Sulfur cycle - Brachyspira pilosicoli WesB.
KEGG pathway bpw01320
Class: Pathway map

Modules complete in this genome
Cysteine biosynthesis, serine => cysteine (M00021)
Sulfur reduction, sulfur => sulfide (M00986)
